Arginine and proline metabolism in Lactiplantibacillus plantarum
Subsystem of Lactobacillus plantarum strain CIF17A5 (Tjmoutinho/Lactobacillus), a genome-scale metabolic model of Lactiplantibacillus plantarum. It holds 20 reactions and 16 genes.
The model file names no subsystems; reactions are grouped by the subsystem or pathway that their identifiers have in BiGG, VMH, KEGG or MetaCyc, so a group may be only a fragment of its pathway.

- H2O + H+ + Creatinine <-> NH3 + N-Methylhydantoin in the cytosol. Creatinine iminohydrolase (EC 3.5.4.1, 3.5.4.21), encoded by 1590_._343_._peg_._1364.
- NH3 + 2,5-Dioxopentanoate -> H2O + H+ + 1-Pyrroline-4-hydroxy-2-carboxylate in the cytosol. 1-Pyrroline-4-hydroxy-2-carboxylate aminohydrolase (decyclizing) (EC 3.5.4.22), encoded by 1590_._343_._peg_._1362.
- H2O + NADP + gamma-glutamyl-gamma-butyraldehyde -> NADPH + 2 H+ + gamma-Glutamyl-GABA in the cytosol. gamma-glutamyl-gamma aminobutyric acid dehydrogenase (EC 1.2.1.-), encoded by 1590_._343_._peg_._2238.
- 2-Oxoglutarate + N-Acetylornithine <-> L-Glutamate + 2-Acetamido-5-oxopentanoate in the cytosol. N2-Acetyl-L-ornithine:2-oxoglutarate aminotransferase (EC 2.6.1.11), encoded by 1590_._343_._peg_._1992.
- ATP + L-Glutamate <-> ADP + L-Glutamyl 5-phosphate in the cytosol. ATP:L-glutamate 5-phosphotransferase (EC 2.7.2.11), encoded by 1590_._343_._peg_._40.
- NADPH + H+ + L-Glutamyl 5-phosphate -> NADP + Phosphate + L-Glutamate5-semialdehyde in the cytosol. L-glutamate-5-semialdehyde:NADP+ 5-oxidoreductase (phosphorylating) (EC 1.2.1.41), encoded by 1590_._343_._peg_._39.
- L-Glutamate5-semialdehyde -> H2O + H+ + 1-Pyrroline-5-carboxylate in the cytosol. L-glutamate 5-semialdehyde dehydratase (spontaneous), no gene assigned.
- NADP + L-Proline <-> NADPH + 2 H+ + 1-Pyrroline-5-carboxylate in the cytosol. L-Proline:NADP+ 5-oxidoreductase (EC 1.5.1.2), encoded by 1590_._343_._peg_._1824.
- NAD + L-Proline <-> NADH + 2 H+ + 1-Pyrroline-5-carboxylate in the cytosol. L-Proline:NAD+ 5-oxidoreductase (EC 1.5.1.2), encoded by 1590_._343_._peg_._1824.
- Acetyl-CoA + L-Glutamate -> CoA + H+ + N-Acetyl-L-glutamate in the cytosol. Acetyl-CoA:L-glutamate N-acetyltransferase (EC 2.3.1.1), encoded by 1590_._343_._peg_._1990.
- L-Glutamate + N-Acetylornithine <-> Ornithine + N-Acetyl-L-glutamate in the cytosol. N2-Acetyl-L-ornithine:L-glutamate N-acetyltransferase (EC 2.3.1.35), encoded by 1590_._343_._peg_._1990.
- Ornithine + H+ -> CO2 + Putrescine in the cytosol. L-ornithine carboxy-lyase (putrescine-forming) (EC 4.1.1.17), encoded by 1590_._343_._peg_._293.
- L-Arginine + GABA <-> Ornithine + 4-Guanidinobutanoate in the cytosol. L-Arginine:4-aminobutanoate amidinotransferase (EC 2.1.4.1), encoded by 1590_._343_._peg_._109.
- Ornithine + Carbamoylphosphate -> Phosphate + H+ + Citrulline in the cytosol. Carbamoyl-phosphate:L-ornithine carbamoyltransferase (EC 2.1.3.3), encoded by 1590_._343_._peg_._1993.
- ATP + N-Acetyl-L-glutamate <-> ADP + n-acetylglutamyl-phosphate in the cytosol. ATP:N-acetyl-L-glutamate 5-phosphotransferase (EC 2.7.2.8), encoded by 1590_._343_._peg_._1991 or 1590_._343_._peg_._1991.
- NADPH + H+ + n-acetylglutamyl-phosphate -> NADP + Phosphate + 2-Acetamido-5-oxopentanoate in the cytosol. N-acetyl-L-glutamate-5-semialdehyde:NADP+ 5-oxidoreductase (phosphrylating) (EC 1.2.1.38), encoded by 1590_._343_._peg_._1989.
- H2O + 4-Guanidinobutanamide -> NH3 + 4-Guanidinobutanoate in the cytosol. 4-Guanidinobutanamide amidohydrolase (EC 3.5.1.4), encoded by 1590_._343_._peg_._1921.
- Carbamoylphosphate + N-Acetylornithine -> Phosphate + H+ + N-Acetyl-L-citrulline in the cytosol. carbamoyl-phosphate:N2-acetyl-L-ornithine carbamoyltransferase (EC 2.1.3.9), encoded by 1590_._343_._peg_._110 or 1590_._343_._peg_._651.
- H2O + NAD + 4-Aminobutanal -> NADH + 2 H+ + GABA in the cytosol. 4-aminobutanal:NAD+ 1-oxidoreductase (EC 1.2.1.-, 1.2.1.19, 1.2.1.3), encoded by 1590_._343_._peg_._2238.
- H2O + NAD + gamma-glutamyl-gamma-butyraldehyde -> NADH + 2 H+ + gamma-Glutamyl-GABA in the cytosol. rxn05126 (EC 1.2.1.-), encoded by 1590_._343_._peg_._2238.

Genes: 1590_._343_._peg_._40, 1590_._343_._peg_._1990, 1590_._343_._peg_._1364, 1590_._343_._peg_._293, 1590_._343_._peg_._1362, 1590_._343_._peg_._2238, 1590_._343_._peg_._1992, 1590_._343_._peg_._1921, 1590_._343_._peg_._1991, 1590_._343_._peg_._1824, 1590_._343_._peg_._110, 1590_._343_._peg_._651, 1590_._343_._peg_._109, 1590_._343_._peg_._39, 1590_._343_._peg_._1989, 1590_._343_._peg_._1993